Lipopolysaccharide biosynthesis in Leyella stercorea DSM 18206
Subsystem of Prevotella_stercorea_DSM_18206 (opencobra/cobratoolbox), a genome-scale metabolic model of Leyella stercorea DSM 18206. It holds 30 reactions and 7 genes.

- D-Arabinose 5-phosphate + H2O + Phosphoenolpyruvate <-> 3-Deoxy-D-manno-octulosonate 8-phosphate + phosphate in the cytosol. 3-deoxy-D-manno-octulosonic-acid 8-phosphate synthease, reversible, no gene assigned.
- H2O + 3-Deoxy-D-manno-octulosonate 8-phosphate -> 3-Deoxy-D-manno-2-octulosonate + phosphate in the cytosol. 3-deoxy-manno-octulosonate-8-phosphatase (EC 3.1.3.45), encoded by g.23116.CDS.2203.
- CTP + 3-Deoxy-D-manno-2-octulosonate -> CMP-3-deoxy-D-manno-octulosonate + Diphosphate in the cytosol. 3-deoxy-manno-octulosonate cytidylyltransferase (EC 2.7.7.38), no gene assigned.
- CMP-3-deoxy-D-manno-octulosonate + KDO-lipid IV(A) <-> CMP + H+ + KDO(2)-lipid IV(A) in the cytosol. 3-deoxy-D-manno-octulosonic acid transferase, no gene assigned.
- Dodecanoyl-ACP (n-C12:0ACP) + KDO(2)-lipid IV(A) -> acyl carrier protein + KDO(2)-lipid IV(A) with laurate in the cytosol. Endotoxin Synthesis (lauroyl transferase) (EC 2.3.1.241), encoded by g.23116.CDS.1727.
- KDO(2)-lipid IV(A) with laurate + Myristoyl-ACP (n-C14:0ACP) -> acyl carrier protein + KDO(2)-lipid (A) in the cytosol. Endotoxin Synthesis (myristoyl transferase) (EC 2.3.1.243), no gene assigned.
- ADP-L-glycero-D-manno-heptose + KDO(2)-lipid (A) -> ADP + H+ + heptosyl-kdo2-lipidA in the cytosol. heptosyltransferase I (LPS core synthesis) (EC 2.4), no gene assigned.
- ADP-L-glycero-D-manno-heptose + heptosyl-kdo2-lipidA -> ADP + H+ + heptosyl-heptosyl-kdo2-lipidA in the cytosol. heptosyltransferase II (LPS core synthesis) (EC 2), no gene assigned.
- ATP + heptosyl-heptosyl-kdo2-lipidA -> ADP + H+ + phospho-heptosyl-heptosyl-kdo2-lipidA in the cytosol. LPS heptose kinase I (LPS core synthesis), no gene assigned.
- ADP-L-glycero-D-manno-heptose + phospho-heptosyl-heptosyl-kdo2-lipidA -> ADP + H+ + heptosyl-phospho-heptosyl-heptosyl-kdo2-lipidA in the cytosol. heptosyltransferase III (LPS core synthesis), no gene assigned.
- ATP + heptosyl-phospho-heptosyl-heptosyl-kdo2-lipidA -> ADP + H+ + phospho-heptosyl-phospho-heptosyl-heptosyl-kdo2-lipidA in the cytosol. LPS heptose kinase II (LPS core synthesis), no gene assigned.
- CMP-3-deoxy-D-manno-octulosonate + phospho-heptosyl-phospho-heptosyl-heptosyl-kdo2-lipidA -> CMP + H+ + kdo-phospho-heptosyl-phospho-heptosyl-heptosyl-kdo2-lipidA in the cytosol. 3-deoxy-D-manno-octulosonic acid transferase III (LPS core biosynthesis), no gene assigned.
- dTDP-L-rhamnose + kdo-phospho-heptosyl-phospho-heptosyl-heptosyl-kdo2-lipidA -> dTDP + H+ + inner core oligosaccharide lipid A (E coli) in the cytosol. rhamnosyltransferase I (LPS core biosynthesis), no gene assigned.
- inner core oligosaccharide lipid A (E coli) + UDPglucose -> glucosyl-inner core oligosaccharide lipid A + H+ + UDP in the cytosol. glucosyltransferase I (LPS core synthesis), no gene assigned.
- glucosyl-inner core oligosaccharide lipid A + UDPglucose -> galactosyl-glucosyl-inner core oligosaccharide lipid A + H+ + UDP in the cytosol. galactosyltransferase I (LPS core synthesis), no gene assigned.
- galactosyl-glucosyl-inner core oligosaccharide lipid A + UDPglucose -> glucosyl-galactosyl-glucosyl-inner core oligosaccharide lipid A + H+ + UDP in the cytosol. glucosyltransferase II (LPS core synthesis), no gene assigned.
- glucosyl-galactosyl-glucosyl-inner core oligosaccharide lipid A + UDPglucose -> glucosyl-glucosyl-galactosyl-glucosyl-inner core oligosaccharide lipid A + H+ + UDP in the cytosol. glucosyltransferase III (LPS core synthesis), no gene assigned.
- ADP-L-glycero-D-manno-heptose + glucosyl-glucosyl-galactosyl-glucosyl-inner core oligosaccharide lipid A -> ADP + core oligosaccharide lipid A + H+ in the cytosol. heptosyltransferase IV (LPS core synthesis) (EC 2.4.1.56), no gene assigned.
- CMP-3-deoxy-D-manno-octulosonate + 2,3,23-Tetrakis(beta-hydroxymyristoyl)-D-glucosaminyl-1,6-beta-D-glucosamine 1,4-bisphosphate -> CMP + H+ + KDO-lipid IV(A) in the cytosol. 3-deoxy-D-manno-octulosonic acid transferase (EC 2.4.99.12), no gene assigned.
- Sedoheptulose 7-phosphate <-> D-Glycero-D-manno-heptose 7-phosphate in the cytosol. sedoheptulose 7-phosphate isomerase (reversible), no gene assigned.
- ATP + D-Glycero-D-manno-heptose 7-phosphate -> ADP + D-Glycero-D-manno-heptose 1,7-bisphosphate + H+ in the cytosol. D-glycero-D-manno-heptose 7-phosphate kinase, no gene assigned.
- D-Glycero-D-manno-heptose 1,7-bisphosphate + H2O -> D-Glycero-D-manno-heptose 1-phosphate + phosphate in the cytosol. D-glycero-D-manno-heptose 1,7-bisphosphate phosphatase, no gene assigned.
- ATP + D-Glycero-D-manno-heptose 1-phosphate + H+ -> ADP-D-glycero-D-manno-heptose + Diphosphate in the cytosol. D-glycero-D-manno-hepose 1-phosphate adenyltransferase (EC 2.7.7.70), no gene assigned.
- ADP-D-glycero-D-manno-heptose -> ADP-L-glycero-D-manno-heptose in the cytosol. ADP-D-glycero-D-manno-heptose epimerase (EC 5.1.3.20), no gene assigned.
- dTDP-4-dehydro-6-deoxy-L-mannose(2-) + H+ + NADPH <-> dTDP-L-rhamnose + NADP+ in the cytosol. dTDP-4-dehydrorhamnose reductase, reversible, encoded by g.23116.CDS.1599.
- H2O + UDP-3-O-(3-hydroxytetradecanoyl)-N-acetylglucosamine -> acetate + UDP-3-O-(3-hydroxytetradecanoyl)-D-glucosamine in the cytosol. UDP-3-O-acetylglucosamine deacetylase (EC 3.5.1.108), no gene assigned.
- (R)-3-Hydroxytetradecanoyl-[acyl-carrier protein] + UDP-3-O-(3-hydroxytetradecanoyl)-D-glucosamine -> acyl carrier protein + H+ + UDP-2,3-bis(3-hydroxytetradecanoyl)glucosamine in the cytosol. UDP-3-O-(3-hydroxymyristoyl)glucosamine acyltransferase (EC 2.3.1.191), encoded by g.23116.CDS.1724.
- 2,3-Bis(3-hydroxytetradecanoyl)-beta-D-glucosaminyl 1-phosphate + UDP-2,3-bis(3-hydroxytetradecanoyl)glucosamine -> H+ + Lipid A Disaccharide + UDP in the cytosol. Lipid A disaccaride synthase (EC 2.4.1.182), encoded by g.23116.CDS.375.
- ATP + Lipid A Disaccharide -> ADP + H+ + 2,3,23-Tetrakis(beta-hydroxymyristoyl)-D-glucosaminyl-1,6-beta-D-glucosamine 1,4-bisphosphate in the cytosol. Tetraacyldisaccharide 4kinase (EC 2.7.1.130), encoded by g.23116.CDS.836.
- H2O + UDP-2,3-bis(3-hydroxytetradecanoyl)glucosamine -> 2 H+ + 2,3-Bis(3-hydroxytetradecanoyl)-beta-D-glucosaminyl 1-phosphate + UMP in the cytosol. UDP-sugar hydrolase (EC 3.6.1.54), encoded by g.23116.CDS.704.

Genes: g.23116.CDS.1727, g.23116.CDS.2203, g.23116.CDS.375, g.23116.CDS.1599, g.23116.CDS.836, g.23116.CDS.1724, g.23116.CDS.704